A KEGG organism pathway
Organism: Psychrobacter raelei (Prokaryotes > Bacteria > other Gammaproteobacteria > Psychrobacter)
Genes are placed on KEGG's reference pathway by orthology. The organism may not use every step.
Only part of this genome's gene assignments is listed here. (part 3 of 4)

## Reaction sequence 39
Step 9: 3-Demethylubiquinol <=> Ubiquinol. S-Adenosyl-L-methionine + 3-Demethylubiquinol <=> S-Adenosyl-L-homocysteine + Ubiquinol (R12657, EC 2.1.1.64). Catalysed by 2-polyprenyl-6-hydroxyphenyl methylase / 3-demethylubiquinone-9 3-methyltransferase: ubiG.

## Reaction sequence 40 (genes listed for only part of it)
Step 1: D-Erythrose 4-phosphate <=> 4-Phospho-D-erythronate. Reaction R01825.
Step 2: 4-Phospho-D-erythronate <=> 2-Oxo-3-hydroxy-4-phosphobutanoate. Reaction R04210.
Step 3: 2-Oxo-3-hydroxy-4-phosphobutanoate <=> O-Phospho-4-hydroxy-L-threonine. O-Phospho-4-hydroxy-L-threonine + 2-Oxoglutarate <=> 2-Oxo-3-hydroxy-4-phosphobutanoate + L-Glutamate (R05085, EC 2.6.1.52). Catalysed by phosphoserine aminotransferase: serC.
Step 4: O-Phospho-4-hydroxy-L-threonine <=> 2-Amino-3-oxo-4-phosphonooxybutyrate. O-Phospho-4-hydroxy-L-threonine + NAD+ <=> 2-Amino-3-oxo-4-phosphonooxybutyrate + NADH + H+ (R05681, EC 1.1.1.262). Catalysed by 4-hydroxythreonine-4-phosphate dehydrogenase: pdxA (MN210_06140).
Step 5: 2-Amino-3-oxo-4-phosphonooxybutyrate <=> 3-Amino-2-oxopropyl phosphate. 2-Amino-3-oxo-4-phosphonooxybutyrate <=> 3-Amino-2-oxopropyl phosphate + CO2 (R07406, EC 1.1.1.262). Catalysed by 4-hydroxythreonine-4-phosphate dehydrogenase: pdxA.
Step 6: 3-Amino-2-oxopropyl phosphate <=> Pyridoxine phosphate. 3-Amino-2-oxopropyl phosphate + 1-Deoxy-D-xylulose 5-phosphate <=> Pyridoxine phosphate + Orthophosphate + 2 H2O (R05838, EC 2.6.99.2). Catalysed by pyridoxine 5-phosphate synthase: pdxJ (MN210_02490).
Step 7: Pyridoxine phosphate <=> Pyridoxal phosphate. Pyridoxine phosphate + Oxygen <=> Hydrogen peroxide + Pyridoxal phosphate (R00278, EC 1.4.3.5). Catalysed by pyridoxamine 5'-phosphate oxidase: pdxH (MN210_08750).

## Reaction sequence 41 (genes listed for only part of it)
Step 1: L-Glutamine <=> Carbamoyl phosphate. 2 ATP + L-Glutamine + HCO3- + H2O <=> 2 ADP + Orthophosphate + L-Glutamate + Carbamoyl phosphate (R00575, EC 6.3.5.5). Catalysed by carbamoyl-phosphate synthase large subunit: carB (MN210_18050); carbamoyl-phosphate synthase small subunit: carA (MN210_05730).
Step 2: Carbamoyl phosphate <=> N-Carbamoyl-L-aspartate. Reaction R01397.
Step 3: N-Carbamoyl-L-aspartate <=> (S)-Dihydroorotate. Reaction R01993.
Step 4: (S)-Dihydroorotate <=> Orotate. (S)-Dihydroorotate + Quinone <=> Orotate + Hydroquinone (R01868, EC 1.3.5.2). Catalysed by dihydroorotate dehydrogenase: MN210_06325.
Step 5: Orotate + 5-Phospho-alpha-D-ribose 1-diphosphate <=> Orotidine 5'-phosphate. Orotidine 5'-phosphate + Diphosphate <=> Orotate + 5-Phospho-alpha-D-ribose 1-diphosphate (R01870, EC 2.4.2.10). Catalysed by orotate phosphoribosyltransferase: pyrE (MN210_03620).
Step 6: Orotidine 5'-phosphate <=> UMP. Orotidine 5'-phosphate <=> UMP + CO2 (R00965, EC 4.1.1.23). Catalysed by orotidine-5'-phosphate decarboxylase: pyrF (MN210_06390).

## Reaction sequence 42 (genes listed for only part of it)
Step 1: Glycerone phosphate <=> D-Glyceraldehyde 3-phosphate. D-Glyceraldehyde 3-phosphate <=> Glycerone phosphate (R01015, EC 5.3.1.1). Catalysed by triosephosphate isomerase (TIM): tpiA (MN210_01015).
Step 2: D-Glyceraldehyde 3-phosphate <=> 3-Phospho-D-glyceroyl phosphate. D-Glyceraldehyde 3-phosphate + Orthophosphate + NAD+ <=> 3-Phospho-D-glyceroyl phosphate + NADH + H+ (R01061, EC 1.2.1.12). Catalysed by glyceraldehyde 3-phosphate dehydrogenase (phosphorylating): MN210_10620.
Step 3: 3-Phospho-D-glyceroyl phosphate <=> 3-Phospho-D-glycerate. Reaction R01512.
Step 4: 3-Phospho-D-glycerate <=> 2-Phospho-D-glycerate. 2-Phospho-D-glycerate <=> 3-Phospho-D-glycerate (R01518, EC 5.4.2.12). Catalysed by 2,3-bisphosphoglycerate-independent phosphoglycerate mutase: gpmI (MN210_09315).
Step 5: 2-Phospho-D-glycerate <=> Phosphoenolpyruvate. 2-Phospho-D-glycerate <=> Phosphoenolpyruvate + H2O (R00658, EC 4.2.1.11). Catalysed by enolase 1/2/3: eno (MN210_11335).
Step 6: Phosphoenolpyruvate <=> Pyruvate. Reaction R00200.

## Reaction sequence 43 (genes listed for only part of it)
Step 1: L-Aspartate <=> Iminoaspartate. L-Aspartate + Oxygen <=> Iminoaspartate + Hydrogen peroxide (R00481, EC 1.4.3.16). Catalysed by L-aspartate oxidase: nadB (MN210_19235).
Step 2: Iminoaspartate <=> Quinolinate. Quinolinate + 2 H2O + Orthophosphate <=> Iminoaspartate + Glycerone phosphate (R04292, EC 2.5.1.72). Catalysed by quinolinate synthase: nadA (MN210_13575).
Step 3: Quinolinate <=> Nicotinate D-ribonucleotide. Nicotinate D-ribonucleotide + Diphosphate + CO2 <=> Quinolinate + 5-Phospho-alpha-D-ribose 1-diphosphate (R03348, EC 2.4.2.19). Catalysed by nicotinate-nucleotide pyrophosphorylase (carboxylating): nadC (MN210_13565).
Step 4: Nicotinate D-ribonucleotide <=> Deamino-NAD+. ATP + Nicotinate D-ribonucleotide <=> Diphosphate + Deamino-NAD+ (R03005, EC 2.7.7.1, 2.7.7.18). Catalysed by nicotinate-nucleotide adenylyltransferase: nadD (MN210_02295); HTH-type transcriptional regulator, transcriptional repressor of NAD biosynthesis genes: nadR (MN210_15175).
Step 5: Deamino-NAD+ <=> NAD+. Reaction R00189 or R00257.

## Reaction sequence 44 (genes listed for only part of it)
Step 1: L-Aspartate <=> 4-Phospho-L-aspartate. Reaction R00480.
Step 2: 4-Phospho-L-aspartate <=> L-Aspartate 4-semialdehyde. Reaction R02291 (asd), as in step 2 of reaction sequence 7.
Step 3: L-Aspartate 4-semialdehyde <=> L-Homoserine. L-Homoserine + NAD+ <=> L-Aspartate 4-semialdehyde + NADH + H+ (R01773, EC 1.1.1.3). Catalysed by homoserine dehydrogenase: MN210_13895. Alternatively: L-Homoserine + NADP+ <=> L-Aspartate 4-semialdehyde + NADPH + H+ (R01775, EC 1.1.1.3). Catalysed by homoserine dehydrogenase: MN210_13895.
Step 4: L-Homoserine <=> O-Phospho-L-homoserine. Reaction R01771.
Step 5: O-Phospho-L-homoserine <=> L-Threonine. O-Phospho-L-homoserine + H2O <=> L-Threonine + Orthophosphate (R01466, EC 4.2.3.1). Catalysed by threonine synthase: thrC (MN210_16335).

## Reaction sequence 45 (genes listed for only part of it)
Step 1: Glycine + NAD+ <=> ADP-5-ethyl-4-methylthiazole-2-carboxylate. Reaction R12026.
Step 2: ADP-5-ethyl-4-methylthiazole-2-carboxylate <=> 2-(2-Carboxy-4-methylthiazol-5-yl)ethyl phosphate. Reaction R10711.
Step 3: New starting compound: Aminoimidazole ribotide <=> 4-Amino-2-methyl-5-(phosphooxymethyl)pyrimidine. Aminoimidazole ribotide + S-Adenosyl-L-methionine <=> 4-Amino-2-methyl-5-(phosphooxymethyl)pyrimidine + 5'-Deoxyadenosine + L-Methionine + Formate + CO (R03472, EC 4.1.99.17). Catalysed by phosphomethylpyrimidine synthase: thiC (MN210_15665).
Step 4: 4-Amino-2-methyl-5-(phosphooxymethyl)pyrimidine <=> 4-Amino-5-hydroxymethyl-2-methylpyrimidine diphosphate. Reaction R04509 (thiD), as in step 3 of reaction sequence 23.
Step 5: 4-Amino-5-hydroxymethyl-2-methylpyrimidine diphosphate + 2-(2-Carboxy-4-methylthiazol-5-yl)ethyl phosphate <=> Thiamin monophosphate. 4-Amino-5-hydroxymethyl-2-methylpyrimidine diphosphate + 2-(2-Carboxy-4-methylthiazol-5-yl)ethyl phosphate <=> Thiamin monophosphate + Diphosphate + CO2 (R10712, EC 2.5.1.3). Catalysed by thiamine-phosphate pyrophosphorylase: thiE.
Step 6: Thiamin monophosphate <=> Thiamin diphosphate. ATP + Thiamin monophosphate <=> ADP + Thiamin diphosphate (R00617, EC 2.7.4.16). Catalysed by thiamine-monophosphate kinase: thiL (MN210_15720).

## Reaction sequence 46 (genes listed for only part of it)
Step 1: Ammonia <=> L-Glutamine. ATP + L-Glutamate + Ammonia <=> ADP + Orthophosphate + L-Glutamine (R00253, EC 6.3.1.2). Catalysed by glutamine synthetase: glnA (MN210_11200).
Step 2: L-Glutamine <=> Carbamoyl phosphate. Reaction R00575 (carB, carA), as in step 1 of reaction sequence 41.
Step 3: Carbamoyl phosphate <=> L-Citrulline. Carbamoyl phosphate + L-Ornithine <=> Orthophosphate + L-Citrulline (R01398, EC 2.1.3.3). Catalysed by ornithine carbamoyltransferase: argF (MN210_05400).
Step 4: L-Citrulline <=> N-(L-Arginino)succinate. Reaction R01954.
Step 5: N-(L-Arginino)succinate <=> L-Arginine. N-(L-Arginino)succinate <=> Fumarate + L-Arginine (R01086, EC 4.3.2.1). Catalysed by argininosuccinate lyase: argH (MN210_15615).
Step 6: L-Arginine <=> CO2 + Ammonia. Reaction R13308.

## Reaction sequence 47 (genes listed for only part of it)
Step 1: UMP <=> UDP. ATP + UMP <=> ADP + UDP (R00158, EC 2.7.4.22). Catalysed by uridylate kinase: pyrH (MN210_12185).
Step 2: UDP <=> UTP. ATP + UDP <=> ADP + UTP (R00156, EC 2.7.4.6). Catalysed by nucleoside-diphosphate kinase: ndk.
Step 3: UTP <=> CTP. Reaction R00571 or R00573.
Step 4: CTP <=> CDP. ATP + CDP <=> ADP + CTP (R00570, EC 2.7.4.6). Catalysed by nucleoside-diphosphate kinase: ndk.

## Reaction sequence 48 (genes listed for only part of it)
Step 1: Tetrahydrofolate <=> 5,10-Methylenetetrahydrofolate. 5,10-Methylenetetrahydrofolate + Glycine + H2O <=> Tetrahydrofolate + L-Serine (R00945, EC 2.1.2.1). Catalysed by glycine hydroxymethyltransferase: glyA (MN210_14355).
Step 2: 5,10-Methylenetetrahydrofolate <=> 5,10-Methenyltetrahydrofolate. 5,10-Methylenetetrahydrofolate + NADP+ <=> 5,10-Methenyltetrahydrofolate + NADPH (R01220, EC 1.5.1.5). Catalysed by methylenetetrahydrofolate dehydrogenase (NADP+) / methenyltetrahydrofolate cyclohydrolase: folD (MN210_12285).
Step 3: 5,10-Methenyltetrahydrofolate <=> 10-Formyltetrahydrofolate. 5,10-Methenyltetrahydrofolate + H2O <=> 10-Formyltetrahydrofolate + H+ (R01655, EC 3.5.4.9). Catalysed by methylenetetrahydrofolate dehydrogenase (NADP+) / methenyltetrahydrofolate cyclohydrolase: folD.
Step 4: 10-Formyltetrahydrofolate <=> Tetrahydrofolate. Reaction R00943.

## Reaction sequence 49 (genes listed for only part of it)
Step 1: L-Valine <=> 3-Methyl-2-oxobutanoic acid. Reaction R01214.
Step 2: 3-Methyl-2-oxobutanoic acid <=> 2-Dehydropantoate. 5,10-Methylenetetrahydrofolate + 3-Methyl-2-oxobutanoic acid + H2O <=> Tetrahydrofolate + 2-Dehydropantoate (R01226, EC 2.1.2.11). Catalysed by 3-methyl-2-oxobutanoate hydroxymethyltransferase: panB (MN210_14650).
Step 3: 2-Dehydropantoate <=> (R)-Pantoate. Reaction R02472.
Step 4: New starting compound: L-Aspartate <=> beta-Alanine. L-Aspartate <=> beta-Alanine + CO2 (R00489, EC 4.1.1.11). Catalysed by aspartate 1-decarboxylase: panD (MN210_14530).
Step 5: (R)-Pantoate + beta-Alanine <=> Pantothenate. ATP + (R)-Pantoate + beta-Alanine <=> AMP + Diphosphate + Pantothenate (R02473, EC 6.3.2.1). Catalysed by pantoate--beta-alanine ligase: panC (MN210_14645).

## Reaction sequence 50 (genes listed for only part of it)
Step 1: Pyruvate <=> (R)-2-Methylmalate. Reaction R07399.
Step 2: (R)-2-Methylmalate <=> 2-Methylmaleate. (R)-2-Methylmalate <=> 2-Methylmaleate + H2O (R03896, EC 4.2.1.35). Catalysed by 3-isopropylmalate/(R)-2-methylmalate dehydratase large subunit: leuC; 3-isopropylmalate/(R)-2-methylmalate dehydratase small subunit: leuD.
Step 3: 2-Methylmaleate <=> D-erythro-3-Methylmalate. 2-Methylmaleate + H2O <=> D-erythro-3-Methylmalate (R03898, EC 4.2.1.35). Catalysed by 3-isopropylmalate/(R)-2-methylmalate dehydratase large subunit: leuC; 3-isopropylmalate/(R)-2-methylmalate dehydratase small subunit: leuD.
Step 4: D-erythro-3-Methylmalate <=> 2-Oxobutanoate. 2-Oxobutanoate + CO2 + NADH + H+ <=> D-erythro-3-Methylmalate + NAD+ (R00994, EC 1.1.1.85). Catalysed by 3-isopropylmalate dehydrogenase: leuB.

## Reaction sequence 51 (genes listed for only part of it)
Step 1: Glycine + Lipoylprotein <=> [Protein]-S8-aminomethyldihydrolipoyllysine + CO2 (R03425, EC 1.4.4.2). Catalysed by glycine cleavage system P protein (glycine dehydrogenase): gcvP (MN210_11650).
Step 2: [Protein]-S8-aminomethyldihydrolipoyllysine + Tetrahydrofolate <=> Dihydrolipoylprotein + 5,10-Methylenetetrahydrofolate + Ammonia (R04125, EC 2.1.2.10). Catalysed by glycine cleavage system T protein (aminomethyltransferase): gcvT (MN210_11635).
Step 3: Dihydrolipoylprotein <=> Lipoylprotein. Reaction R03815.
Step 4: From the substrate of step 2: Glycine + Tetrahydrofolate <=> Ammonia + 5,10-Methylenetetrahydrofolate. Glycine + Tetrahydrofolate + NAD+ <=> 5,10-Methylenetetrahydrofolate + Ammonia + CO2 + NADH + H+ (R01221, EC 1.4.1.27). Catalysed by glycine cleavage system P protein (glycine dehydrogenase): gcvP; glycine cleavage system T protein (aminomethyltransferase): gcvT; glycine cleavage system H protein: gcvH (MN210_11640).

## Reaction sequence 52 (genes listed for only part of it)
Step 1: Dimethylallyl diphosphate + Isopentenyl diphosphate <=> Geranyl diphosphate. Dimethylallyl diphosphate + Isopentenyl diphosphate <=> Diphosphate + Geranyl diphosphate (R01658, EC 2.5.1.1). Catalysed by farnesyl diphosphate synthase: MN210_19355.
Step 2: Geranyl diphosphate + Isopentenyl diphosphate <=> trans,trans-Farnesyl diphosphate. Geranyl diphosphate + Isopentenyl diphosphate <=> Diphosphate + trans,trans-Farnesyl diphosphate (R02003, EC 2.5.1.10). Catalysed by farnesyl diphosphate synthase: MN210_19355.
Step 3: trans,trans-Farnesyl diphosphate + Isopentenyl diphosphate <=> Geranylgeranyl diphosphate. Reaction R02061.

## Reaction sequence 53 (genes listed for only part of it)
Step 1: L-Methionine <=> S-Adenosyl-L-methionine. Orthophosphate + Diphosphate + S-Adenosyl-L-methionine <=> ATP + L-Methionine + H2O (R00177, EC 2.5.1.6). Catalysed by S-adenosylmethionine synthetase: metK (MN210_06005).
Step 2: S-Adenosyl-L-methionine <=> S-Adenosyl-L-homocysteine. Reaction R04858.
Step 3: S-Adenosyl-L-homocysteine <=> L-Homocysteine. S-Adenosyl-L-homocysteine + H2O <=> Adenosine + L-Homocysteine (R00192, EC 3.13.2.1). Catalysed by adenosylhomocysteinase: ahcY (MN210_06195).
Step 4: L-Serine + L-Homocysteine <=> L-Cystathionine. Reaction R01290.

## Reaction sequence 54 (genes listed for only part of it)
Step 1: UDP-N-acetyl-alpha-D-glucosamine <=> UDP-N-acetyl-2-amino-2-deoxy-D-glucuronate. UDP-N-acetyl-alpha-D-glucosamine + 2 NAD+ + H2O <=> UDP-N-acetyl-2-amino-2-deoxy-D-glucuronate + 2 NADH + 2 H+ (R00421, EC 1.1.1.136). Catalysed by UDP-N-acetyl-D-glucosamine/UDP-N-acetyl-D-galactosamine dehydrogenase: tviB (MN210_01690).
Step 2: UDP-N-acetyl-2-amino-2-deoxy-D-glucuronate <=> UDP-N-acetyl-D-galactosaminuronic acid. Reaction R08706.
Step 3: From the substrate of step 1: UDP-N-acetyl-alpha-D-glucosamine <=> UDP-N-acetyl-D-galactosamine. Reaction R00418.
Step 4: UDP-N-acetyl-D-galactosamine <=> UDP-N-acetyl-D-galactosaminuronic acid. UDP-N-acetyl-D-galactosamine + 2 NAD+ + H2O <=> UDP-N-acetyl-D-galactosaminuronic acid + 2 NADH + 2 H+ (R06894, EC 1.1.1.-). Catalysed by UDP-N-acetyl-D-glucosamine/UDP-N-acetyl-D-galactosamine dehydrogenase: tviB.

## Further reactions
  Acetyl-CoA <=> Malonyl-CoA. ATP + Acetyl-CoA + HCO3- <=> ADP + Orthophosphate + Malonyl-CoA (R00742, EC 6.4.1.2). Catalysed by acetyl-CoA carboxylase, biotin carboxylase subunit: accC (MN210_11290), accC (MN210_15235); acetyl-CoA carboxylase carboxyl transferase subunit beta: accD (MN210_05225); acetyl-CoA carboxylase biotin carboxyl carrier protein: accB (MN210_11285).
  3-Hydroxypropionyl-CoA <=> Propenoyl-CoA. 3-Hydroxypropionyl-CoA <=> Propenoyl-CoA + H2O (R03045, EC 4.2.1.17). Catalysed by 3-hydroxyacyl-CoA dehydrogenase / enoyl-CoA hydratase / 3-hydroxybutyryl-CoA epimerase / enoyl-CoA isomerase: fadB.
  Malonyl-CoA + Acyl-carrier protein <=> Malonyl-[acyl-carrier protein]. Malonyl-CoA + Acyl-carrier protein <=> CoA + Malonyl-[acyl-carrier protein] (R01626, EC 2.3.1.39). Catalysed by [acyl-carrier-protein] S-malonyltransferase: fabD (MN210_02945).
  3-Oxo-OPC8-CoA <=> OPC6-CoA. OPC6-CoA + Acetyl-CoA <=> CoA + 3-Oxo-OPC8-CoA (R07891, EC 2.3.1.16). Catalysed by acetyl-CoA acyltransferase: fadA.
  3-Oxo-OPC6-CoA <=> OPC4-CoA. OPC4-CoA + Acetyl-CoA <=> CoA + 3-Oxo-OPC6-CoA (R07895, EC 2.3.1.16). Catalysed by acetyl-CoA acyltransferase: fadA.
  3-Oxo-OPC4-CoA <=> (+)-7-Isojasmonic acid CoA. (+)-7-Isojasmonic acid CoA + Acetyl-CoA <=> CoA + 3-Oxo-OPC4-CoA (R07899, EC 2.3.1.16). Catalysed by acetyl-CoA acyltransferase: fadA.
  2-Oxoglutarate <=> L-Glutamate. L-Glutamate + NADP+ + H2O <=> 2-Oxoglutarate + Ammonia + NADPH + H+ (R00248, EC 1.4.1.13, 1.4.1.4). Catalysed by glutamate dehydrogenase (NADP+): gdhA (MN210_07600); glutamate synthase (NADPH) large chain: gltB (MN210_16580).
  7,8-Dihydroneopterin <=> 6-(Hydroxymethyl)-7,8-dihydropterin. 7,8-Dihydroneopterin <=> Glycolaldehyde + 6-(Hydroxymethyl)-7,8-dihydropterin (R03504, EC 4.1.2.25). Catalysed by 7,8-dihydroneopterin aldolase/epimerase/oxygenase: folB (MN210_08675).
  6-(Hydroxymethyl)-7,8-dihydropterin <=> 6-Hydroxymethyl-7,8-dihydropterin diphosphate. ATP + 6-(Hydroxymethyl)-7,8-dihydropterin <=> AMP + 6-Hydroxymethyl-7,8-dihydropterin diphosphate (R03503, EC 2.7.6.3). Catalysed by 2-amino-4-hydroxy-6-hydroxymethyldihydropteridine diphosphokinase: folK (MN210_14655).
  6-(Hydroxymethyl)-7,8-dihydropterin <=> Dihydropteroate. 6-(Hydroxymethyl)-7,8-dihydropterin + 4-Aminobenzoate <=> Dihydropteroate + H2O (R03066, EC 2.5.1.15). Catalysed by dihydropteroate synthase: folP (MN210_03705).
  6-Hydroxymethyl-7,8-dihydropterin diphosphate <=> Dihydropteroate. 6-Hydroxymethyl-7,8-dihydropterin diphosphate + 4-Aminobenzoate <=> Diphosphate + Dihydropteroate (R03067, EC 2.5.1.15). Catalysed by dihydropteroate synthase: folP.
  5-Aminopentanoate <=> 5-Oxopentanoate. 5-Aminopentanoate + 2-Oxoglutarate <=> 5-Oxopentanoate + L-Glutamate (R02274, EC 2.6.1.48). Catalysed by 4-aminobutyrate aminotransferase / (S)-3-amino-2-methylpropionate transaminase / 5-aminovalerate transaminase: gabT (MN210_10095).
  D-Glycerate <=> 2-Phospho-D-glycerate. D-Glycerate + ATP <=> 2-Phospho-D-glycerate + ADP (R08572, EC 2.7.1.165). Catalysed by glycerate 2-kinase: MN210_08985.
  Malonyl-[acp] methyl ester <=> 3-Ketoglutaryl-[acp] methyl ester. Malonyl-[acp] methyl ester + Malonyl-[acyl-carrier protein] <=> 3-Ketoglutaryl-[acp] methyl ester + CO2 + Acyl-carrier protein (R10115, EC 2.3.1.179). Catalysed by 3-oxoacyl-[acyl-carrier-protein] synthase II: fabF.
  3-Hydroxyglutaryl-[acp] methyl ester <=> Enoylglutaryl-[acp] methyl ester. 3-Hydroxyglutaryl-[acp] methyl ester <=> Enoylglutaryl-[acp] methyl ester + H2O (R10117, EC 4.2.1.59). Catalysed by 3-hydroxyacyl-[acyl-carrier-protein] dehydratase: fabZ.
  Glutaryl-[acp] methyl ester <=> 3-Ketopimeloyl-[acp] methyl ester. Glutaryl-[acp] methyl ester + Malonyl-[acyl-carrier protein] <=> 3-Ketopimeloyl-[acp] methyl ester + CO2 + Acyl-carrier protein (R10119, EC 2.3.1.179). Catalysed by 3-oxoacyl-[acyl-carrier-protein] synthase II: fabF.
  3-Hydroxypimeloyl-[acp] methyl ester <=> Enoylpimeloyl-[acp] methyl ester. 3-Hydroxypimeloyl-[acp] methyl ester <=> Enoylpimeloyl-[acp] methyl ester + H2O (R10121, EC 4.2.1.59). Catalysed by 3-hydroxyacyl-[acyl-carrier-protein] dehydratase: fabZ.
  GTP <=> 2,5-Diamino-6-(5-phospho-D-ribosylamino)pyrimidin-4(3H)-one. GTP + 4 H2O <=> Formate + 2,5-Diamino-6-(5-phospho-D-ribosylamino)pyrimidin-4(3H)-one + 2 Orthophosphate (R00425, EC 3.5.4.25). Catalysed by GTP cyclohydrolase II: ribA (MN210_02715); 3,4-dihydroxy 2-butanone 4-phosphate synthase / GTP cyclohydrolase II: ribBA (MN210_01755).
  2,5-Diamino-6-(5-phospho-D-ribosylamino)pyrimidin-4(3H)-one <=> 5-Amino-6-(5'-phosphoribosylamino)uracil. 2,5-Diamino-6-(5-phospho-D-ribosylamino)pyrimidin-4(3H)-one + H2O <=> 5-Amino-6-(5'-phosphoribosylamino)uracil + Ammonia (R03459, EC 3.5.4.26). Catalysed by diaminohydroxyphosphoribosylaminopyrimidine deaminase / 5-amino-6-(5-phosphoribosylamino)uracil reductase: ribD (MN210_16395).
  5-Amino-6-(5'-phosphoribosylamino)uracil <=> 5-Amino-6-(5'-phospho-D-ribitylamino)uracil. 5-Amino-6-(5'-phospho-D-ribitylamino)uracil + NADP+ <=> 5-Amino-6-(5'-phosphoribosylamino)uracil + NADPH + H+ (R03458, EC 1.1.1.193). Catalysed by diaminohydroxyphosphoribosylaminopyrimidine deaminase / 5-amino-6-(5-phosphoribosylamino)uracil reductase: ribD.
  D-Ribulose 5-phosphate <=> L-3,4-Dihydroxybutan-2-one 4-phosphate. D-Ribulose 5-phosphate <=> L-3,4-Dihydroxybutan-2-one 4-phosphate + Formate (R07281, EC 4.1.99.12). Catalysed by 3,4-dihydroxy 2-butanone 4-phosphate synthase / GTP cyclohydrolase II: ribBA.
  5-Amino-6-(1-D-ribitylamino)uracil + L-3,4-Dihydroxybutan-2-one 4-phosphate <=> 6,7-Dimethyl-8-(D-ribityl)lumazine. 5-Amino-6-(1-D-ribitylamino)uracil + L-3,4-Dihydroxybutan-2-one 4-phosphate <=> 6,7-Dimethyl-8-(D-ribityl)lumazine + 2 H2O + Orthophosphate (R04457, EC 2.5.1.78). Catalysed by 6,7-dimethyl-8-ribityllumazine synthase: ribE (MN210_15735).
  Demethylmenaquinol <=> Menaquinol. Demethylmenaquinol + S-Adenosyl-L-methionine <=> Menaquinol + S-Adenosyl-L-homocysteine (R09736, EC 2.1.1.163). Catalysed by demethylmenaquinone methyltransferase / 2-methoxy-6-polyprenyl-1,4-benzoquinol methylase: ubiE.
  L-Homocysteine <=> L-Methionine. 5-Methyltetrahydrofolate + L-Homocysteine <=> Tetrahydrofolate + L-Methionine (R00946, EC 2.1.1.13). Catalysed by 5-methyltetrahydrofolate--homocysteine methyltransferase: metH (MN210_04125).
  Dimethylbenzimidazole <=> N1-(5-Phospho-alpha-D-ribosyl)-5,6-dimethylbenzimidazole. Nicotinate D-ribonucleotide + Dimethylbenzimidazole <=> Nicotinate + N1-(5-Phospho-alpha-D-ribosyl)-5,6-dimethylbenzimidazole + H+ (R04148, EC 2.4.2.21). Catalysed by nicotinate-nucleotide--dimethylbenzimidazole phosphoribosyltransferase: cobT (MN210_05775).
  Adenosine-GDP-cobinamide + alpha-Ribazole <=> Cobamide coenzyme. Cobamide coenzyme + GMP <=> Adenosine-GDP-cobinamide + alpha-Ribazole (R05223, EC 2.7.8.26). Catalysed by adenosylcobinamide-GDP ribazoletransferase: cobS (MN210_05780).
  5-Carboxy-2-pentenoyl-CoA <=> (3S)-3-Hydroxyadipyl-CoA. 5-Carboxy-2-pentenoyl-CoA + H2O <=> (3S)-3-Hydroxyadipyl-CoA (R06942, EC 4.2.1.17). Catalysed by 3-hydroxyacyl-CoA dehydrogenase / enoyl-CoA hydratase / 3-hydroxybutyryl-CoA epimerase / enoyl-CoA isomerase: fadB.
  (3S)-3-Hydroxyadipyl-CoA <=> 3-Oxoadipyl-CoA. (3S)-3-Hydroxyadipyl-CoA + NAD+ <=> 3-Oxoadipyl-CoA + NADH + H+ (R06941, EC 1.1.1.35). Catalysed by 3-hydroxyacyl-CoA dehydrogenase / enoyl-CoA hydratase / 3-hydroxybutyryl-CoA epimerase / enoyl-CoA isomerase: fadB.
  3-Oxoadipyl-CoA <=> Succinyl-CoA. Succinyl-CoA + Acetyl-CoA <=> CoA + 3-Oxoadipyl-CoA (R00829, EC 2.3.1.16). Catalysed by acetyl-CoA acyltransferase: fadA.
  Coproporphyrin III <=> Fe-coproporphyrin III. Fe-coproporphyrin III + 2 H+ <=> Coproporphyrin III + Fe2+ (R11329, EC 4.99.1.9). Catalysed by protoporphyrin/coproporphyrin ferrochelatase: hemH.
  3-Methylbutanoyl-CoA <=> 3-Methylcrotonyl-CoA. 3-Methylbutanoyl-CoA + FAD <=> 3-Methylcrotonyl-CoA + FADH2 (R04095, EC 1.3.8.7). Catalysed by acyl-CoA dehydrogenase: MN210_18360.
  3-Methylcrotonyl-CoA <=> 3-Methylglutaconyl-CoA. ATP + 3-Methylcrotonyl-CoA + HCO3- <=> ADP + Orthophosphate + 3-Methylglutaconyl-CoA (R04138, EC 6.4.1.4). Catalysed by 3-methylcrotonyl-CoA carboxylase beta subunit: MN210_14270.
  N-Acetyl-L-citrulline <=> L-Citrulline. N-Acetyl-L-citrulline + H2O <=> Acetate + L-Citrulline (R09107, EC 3.5.1.16). Catalysed by acetylornithine deacetylase: argE.
  Anthraniloyl-CoA <=> 2-Methylquinolin-4-ol. Anthraniloyl-CoA + 2 Malonyl-CoA <=> 2-Methylquinolin-4-ol + 3 CO2 + 3 CoA (R12049, EC 2.3.1.-). Catalysed by acyl carrier protein: acpP (MN210_02955).
  Indoleglycerol phosphate <=> Indole. Indoleglycerol phosphate <=> Indole + D-Glyceraldehyde 3-phosphate (R02340, EC 4.2.1.20). Catalysed by tryptophan synthase alpha chain: trpA.
  Acetyl phosphate <=> Acetyl-CoA. Acetyl-CoA + Orthophosphate <=> CoA + Acetyl phosphate (R00230, EC 2.3.1.8). Catalysed by phosphate acetyltransferase: pta (MN210_02300).
  Thiamin monophosphate <=> Thiamine. Thiamin monophosphate + H2O <=> Thiamine + Orthophosphate (R02135, EC 3.1.3.100). Catalysed by ribosome biogenesis GTPase / thiamine phosphate phosphatase: rsgA (MN210_05575).
  L-Threonine <=> 2-Oxobutanoate. L-Threonine <=> 2-Oxobutanoate + Ammonia (R00996, EC 4.3.1.19). Catalysed by threonine dehydratase: ilvA (MN210_16670).
  L-Serine <=> O-Acetyl-L-serine. L-Serine + Acetyl-CoA <=> O-Acetyl-L-serine + CoA (R00586, EC 2.3.1.30). Catalysed by serine O-acetyltransferase: cysE (MN210_08660).
  (2R)-3-Sulfolactate <=> 3-Sulfopyruvate. (2R)-3-Sulfolactate + NAD+ <=> 3-Sulfopyruvate + NADH + H+ (R07136, EC 1.1.1.37). Catalysed by malate dehydrogenase: MN210_12915.
  L-Tyrosine <=> 3-(4-Hydroxyphenyl)pyruvate. L-Tyrosine + 2-Oxoglutarate <=> 3-(4-Hydroxyphenyl)pyruvate + L-Glutamate (R00734, EC 2.6.1.9). Catalysed by histidinol-phosphate aminotransferase: hisC.
  4-Fumarylacetoacetate <=> Acetoacetate + Fumarate. Acetoacetate + Fumarate <=> 4-Fumarylacetoacetate + H2O (R01364, EC 3.7.1.2). Catalysed by fumarylacetoacetase: fahA (MN210_06945).
  GTP <=> (8S)-3',8-Cyclo-7,8-dihydroguanosine 5'-triphosphate. GTP + S-Adenosyl-L-methionine + Reduced acceptor <=> (8S)-3',8-Cyclo-7,8-dihydroguanosine 5'-triphosphate + 5'-Deoxyadenosine + L-Methionine + Acceptor (R09394, EC 4.1.99.22). Catalysed by GTP 3',8-cyclase: moaA (MN210_01525).
  (8S)-3',8-Cyclo-7,8-dihydroguanosine 5'-triphosphate <=> Precursor Z. (8S)-3',8-Cyclo-7,8-dihydroguanosine 5'-triphosphate + H2O <=> Precursor Z + Diphosphate (R11372, EC 4.6.1.17). Catalysed by cyclic pyranopterin monophosphate synthase: moaC (MN210_01545).
  Molybdopterin <=> Adenylated molybdopterin. ATP + Molybdopterin <=> Diphosphate + Adenylated molybdopterin (R09726, EC 2.7.7.75). Catalysed by molybdopterin adenylyltransferase: moaB (MN210_01530).
  L-Serine <=> Pyruvate. L-Serine <=> Pyruvate + Ammonia (R00220, EC 4.3.1.19). Catalysed by threonine dehydratase: ilvA.
  8-Amino-7-(carboxyamino)nonanoate <=> Dethiobiotin. 8-Amino-7-(carboxyamino)nonanoate + ATP <=> Dethiobiotin + ADP + Orthophosphate (R12934, EC 6.3.3.3). Catalysed by dethiobiotin synthetase: bioD.
  1D-myo-Inositol 3-phosphate <=> myo-Inositol. 1D-myo-Inositol 3-phosphate + H2O <=> myo-Inositol + Orthophosphate (R01187, EC 3.1.3.25). Catalysed by myo-inositol-1(or 4)-monophosphatase: MN210_02725.
  N-Acetylputrescine <=> N4-Acetylaminobutanal. N-Acetylputrescine + H2O + Oxygen <=> N4-Acetylaminobutanal + Ammonia + Hydrogen peroxide (R04025, EC 1.4.3.4). Catalysed by monoamine oxidase: MN210_16205.
  Sulfate <=> Adenylyl sulfate. ATP + Sulfate <=> Diphosphate + Adenylyl sulfate (R00529, EC 2.7.7.4). Catalysed by sulfate adenylyltransferase: sat (MN210_07375).
  3'-Phosphoadenylyl sulfate <=> Sulfite. Thioredoxin + 3'-Phosphoadenylyl sulfate <=> Thioredoxin disulfide + Sulfite + Adenosine 3',5'-bisphosphate (R02021, EC 1.8.4.8). Catalysed by phosphoadenosine phosphosulfate reductase: MN210_07355.
  UDP-alpha-D-galactose <=> UDP-glucose. UDP-glucose <=> UDP-alpha-D-galactose (R00291, EC 5.1.3.2). Catalysed by UDP-glucose 4-epimerase: galE (MN210_06620).
  2-Oxo-2,3-dihydrofuran-5-acetate <=> 3-Oxoadipate. 2-Oxo-2,3-dihydrofuran-5-acetate + H2O <=> 3-Oxoadipate (R02991, EC 3.1.1.24). Catalysed by 3-oxoadipate enol-lactonase: MN210_05395.
  sn-Glycerol 3-phosphate <=> 1-Acyl-sn-glycerol 3-phosphate. sn-Glycerol 3-phosphate + Acyl-CoA <=> 1-Acyl-sn-glycerol 3-phosphate + CoA (R00851, EC 2.3.1.15). Catalysed by glycerol-3-phosphate O-acyltransferase: plsB (MN210_01080).
  (S)-1-Pyrroline-5-carboxylate <=> L-Proline. L-Proline + NAD+ <=> (S)-1-Pyrroline-5-carboxylate + NADH + H+ (R01248, EC 1.5.1.2). Catalysed by pyrroline-5-carboxylate reductase: proC.
  N-Acetylmuramic acid alpha-1-phosphate <=> UDP-N-acetylmuramate. N-Acetylmuramic acid alpha-1-phosphate + UTP <=> UDP-N-acetylmuramate + Diphosphate (R11025, EC 2.7.7.99). Catalysed by N-acetyl-alpha-D-muramate 1-phosphate uridylyltransferase: murU (MN210_19060).
  4-Aminobutanoate <=> Succinate semialdehyde. 4-Aminobutanoate + 2-Oxoglutarate <=> Succinate semialdehyde + L-Glutamate (R01648, EC 2.6.1.19). Catalysed by 4-aminobutyrate aminotransferase / (S)-3-amino-2-methylpropionate transaminase / 5-aminovalerate transaminase: gabT.
  L-Arogenate <=> L-Phenylalanine. L-Arogenate <=> L-Phenylalanine + H2O + CO2 (R00691, EC 4.2.1.51). Catalysed by chorismate mutase / prephenate dehydratase: pheA.
  Ubiquinone + NADH + H+ => Ubiquinol + NAD+. Ubiquinone + NADH + H+ + 4 H+ <=> Ubiquinol + NAD+ + 4 H+ (R11945, EC 7.1.1.2). Catalysed by NADH-quinone oxidoreductase subunit A: ndhC (MN210_11520); NADH-quinone oxidoreductase subunit E: nuoE (MN210_11495); NADH-quinone oxidoreductase subunit F: nuoF (MN210_11490); NADH-quinone oxidoreductase subunit G: nuoG (MN210_11485); NADH-quinone oxidoreductase subunit H: nuoH (MN210_11480); NADH-quinone oxidoreductase subunit I: nuoI (MN210_11475); NADH-quinone oxidoreductase subunit J: nuoJ (MN210_11470); NADH-quinone oxidoreductase subunit K: nuoK (MN210_11465); NADH-quinone oxidoreductase subunit L: nuoL (MN210_11460); NADH-quinone oxidoreductase subunit M: nuoM (MN210_11455).
  2-Oxoadipate <=> Glutaryl-CoA. 2-Oxoadipate + CoA + NAD+ <=> Glutaryl-CoA + CO2 + NADH + H+ (R01933, EC 1.2.1.-). Catalysed by 2-oxoglutarate dehydrogenase E2 component (dihydrolipoamide succinyltransferase): odhB (MN210_01805).
  Malonyl-[acyl-carrier protein] + Hexadecanoyl-[acp] <=> 3-Oxostearoyl-[acp]. Hexadecanoyl-[acp] + Malonyl-[acyl-carrier protein] <=> 3-Oxostearoyl-[acp] + Acyl-carrier protein + CO2 (R07762, EC 2.3.1.179). Catalysed by 3-oxoacyl-[acyl-carrier-protein] synthase II: fabF.
  (3R)-3-Hydroxyoctadecanoyl-[acyl-carrier protein] <=> (2E)-Octadecenoyl-[acp]. (3R)-3-Hydroxyoctadecanoyl-[acyl-carrier protein] <=> (2E)-Octadecenoyl-[acp] + H2O (R07764, EC 2.3.1.-, 4.2.1.-). Catalysed by 3-hydroxyacyl-[acyl-carrier-protein] dehydratase: fabZ.
  Octanoic acid <=> [Lipoyl-carrier protein E2]-N6-octanoyl-L-lysine. ATP + Octanoic acid + Lipoyl-carrier protein E2 <=> [Lipoyl-carrier protein E2]-N6-octanoyl-L-lysine + AMP + Diphosphate (R12429, EC 6.3.1.20). Catalysed by lipoate---protein ligase: MN210_00495.
  Pantetheine 4'-phosphate <=> Dephospho-CoA. Dephospho-CoA + H2O <=> Pantetheine 4'-phosphate + AMP (R03036, EC 3.6.1.9). Catalysed by nucleoside triphosphate diphosphatase: mazG (MN210_01850).
  (S)-3-Hydroxybutanoyl-CoA <=> (R)-3-Hydroxybutanoyl-CoA (R03276, EC 5.1.2.3). Catalysed by 3-hydroxyacyl-CoA dehydrogenase / enoyl-CoA hydratase / 3-hydroxybutyryl-CoA epimerase / enoyl-CoA isomerase: fadB.
  3-Oxopropanoate <=> beta-Alanine. beta-Alanine + 2-Oxoglutarate <=> 3-Oxopropanoate + L-Glutamate (R00908, EC 2.6.1.19). Catalysed by 4-aminobutyrate aminotransferase / (S)-3-amino-2-methylpropionate transaminase / 5-aminovalerate transaminase: gabT.
  Propanoyl-CoA <=> Propanoyl phosphate. Propanoyl-CoA + Orthophosphate <=> Propanoyl phosphate + CoA (R00921, EC 2.3.1.8). Catalysed by phosphate acetyltransferase: pta.
  Propanoyl-CoA <=> 2-Methylacetoacetyl-CoA. Propanoyl-CoA + Acetyl-CoA <=> CoA + 2-Methylacetoacetyl-CoA (R00927, EC 2.3.1.16). Catalysed by acetyl-CoA acyltransferase: fadA.
  L-Glutamate <=> L-Glutamine. L-Glutamine + H2O <=> L-Glutamate + Ammonia (R00256, EC 6.3.5.5). Catalysed by carbamoyl-phosphate synthase large subunit: carB; carbamoyl-phosphate synthase small subunit: carA.
  L-Glutamate <=> D-Glutamate (R00260, EC 5.1.1.3). Catalysed by glutamate racemase: murI (MN210_01905).
  2-Oxoglutarate <=> L-Glutamate. 2 L-Glutamate + NADP+ <=> L-Glutamine + 2-Oxoglutarate + NADPH + H+ (R00114, EC 1.4.1.13). Catalysed by glutamate synthase (NADPH) large chain: gltB.
  L-Glutamate <=> (S)-1-Pyrroline-5-carboxylate. (S)-1-Pyrroline-5-carboxylate + NAD+ + 2 H2O <=> L-Glutamate + NADH + H+ (R00707, EC 1.2.1.88). Catalysed by RHH-type transcriptional regulator, proline utilization regulon repressor / proline dehydrogenase / delta 1-pyrroline-5-carboxylate dehydrogenase: putA.
  L-erythro-4-Hydroxyglutamate <=> L-1-Pyrroline-3-hydroxy-5-carboxylate. L-1-Pyrroline-3-hydroxy-5-carboxylate + NAD+ + 2 H2O <=> L-erythro-4-Hydroxyglutamate + NADH + H+ (R04444, EC 1.2.1.88). Catalysed by RHH-type transcriptional regulator, proline utilization regulon repressor / proline dehydrogenase / delta 1-pyrroline-5-carboxylate dehydrogenase: putA.

Name of this pathway: Metabolic pathways - Psychrobacter raelei
KEGG pathway prae01100
